One subsystem of EMBL GEMs Acidipropionibacterium jensenii DSM 20535, a genome-scale metabolic model of Acidipropionibacterium jensenii DSM 20535: 8 reactions and 9 genes.
The model file names no subsystems; reactions are grouped by the subsystem or pathway that their identifiers have in BiGG, VMH, KEGG or MetaCyc, so a group may be only a fragment of its pathway.

1. Alanine racemase, EC 5.1.1.1
   L-Alanine <-> D-Alanine  (cytosol)
   Genes: WP_028702069.1

2. L-alanine transaminase, EC 2.6.1.2
   2-Oxoglutarate + L-Alanine <-> L-Glutamate + Pyruvate  (cytosol)
   Genes: WP_028702743.1 or WP_071161676.1

3. Aspartate transaminase, EC 2.6.1.1
   2-Oxoglutarate + L-Aspartate <-> L-Glutamate + Oxaloacetate  (cytosol)
   Genes: WP_071161676.1

4. L-asparaginase, EC 3.5.1.38
   L-Asparagine + H2O -> L-Aspartate + Ammonium  (periplasm)

5. L-asparaginase, EC 3.5.1.38
   L-Asparagine + H2O -> L-Aspartate + Ammonium  (cytosol)
   Genes: WP_028703974.1 or WP_036982331.1

6. Asparagine synthase (glutamine-hydrolysing), EC 6.3.5.4
   L-Aspartate + ATP + L-Glutamine + H2O -> AMP + L-Asparagine + L-Glutamate + H+ + Diphosphate  (cytosol)
   Genes: WP_028702409.1 or WP_028702414.1

7. L-aspartate oxidase, EC 1.4.3.2
   L-Aspartate + H2O + O2 -> Hydrogen peroxide + Ammonium + Oxaloacetate  (cytosol)
   Genes: WP_084149483.1

8. L-aspartase, EC 4.3.1.1
   L-Aspartate -> Fumarate + Ammonium  (cytosol)
   Genes: FEZ32_RS09485

Genes: WP_028702069.1, WP_028702743.1, WP_071161676.1, WP_028703974.1, WP_036982331.1, WP_028702409.1, WP_028702414.1, WP_084149483.1, FEZ32_RS09485

Subsystem: Alanine and Aspartate Metabolism